formaldehyde assimilation III (dihydroxyacetone cycle) in an organism or community that the file does not name
Subsystem of Ectocarpus_Saccharina_orthofinder (natJimenez/eukaryo_methods), a genome-scale metabolic model of an organism or community that the file does not name. It holds 11 reactions and 32 genes.

reaction | equation | compartment | EC | gene rule | PMID
F16ALDOLASE-RXN: fructose bisphosphate aldolase | β-D-fructose 1,6-bisphosphate <-> glycerone phosphate + D-glyceraldehyde 3-phosphate | cytosol | - | (CBJ33066.1) or (CBJ29230.1) or (CBJ30268.1) or (CBJ48329.1) | -
TRIOSEPISOMERIZATION-RXN: triosephosphate isomerase | D-glyceraldehyde 3-phosphate <-> glycerone phosphate | cytosol | - | (CBJ32973.1) or (CBJ31207.1) or (CBJ30340.1) or (CBJ30902.1) | -
1TRANSKETO-RXN: transketolase | D-sedoheptulose 7-phosphate + D-glyceraldehyde 3-phosphate <-> D-ribose 5-phosphate + D-xylulose 5-phosphate | cytosol | - | (CBJ48487.1) or (CBN79333.1) | -
RIB5PISOM-RXN: ribose-5-phosphate isomerase | D-ribose 5-phosphate <-> D-ribulose 5-phosphate | cytosol | - | CBN78515.1 | -
RIBULP3EPIM-RXN: ribulose-5-phosphate 3-epimerase | D-ribulose 5-phosphate <-> D-xylulose 5-phosphate | cytosol | - | (CBN77685.1) or (CBN76687.1) | -
2TRANSKETO-RXN: transketolase | D-erythrose 4-phosphate + D-xylulose 5-phosphate <-> β-D-fructofuranose 6-phosphate + D-glyceraldehyde 3-phosphate | cytosol | - | (CBJ48487.1) or (CBN79333.1) | -
TRANSALDOL-RXN: transaldolase | D-sedoheptulose 7-phosphate + D-glyceraldehyde 3-phosphate <-> β-D-fructofuranose 6-phosphate + D-erythrose 4-phosphate | cytosol | - | (CBN79725.1) or (CBJ25518.1) | -
GAPOXNPHOSPHN-RXN: glyceraldehyde 3-phosphate dehydrogenase | D-glyceraldehyde 3-phosphate + phosphate + NAD+ <-> H+ + 3-phospho-D-glyceroyl-phosphate + NADH | cytosol | - | (CBJ30340.1) or (CBJ32822.1) or (CBJ31240.1) or (CBN75386.1) or (CBJ29997.1) | -
PHOSGLYPHOS-RXN: phosphoglycerate kinase | 3-phospho-D-glycerate + ATP <-> 3-phospho-D-glyceroyl-phosphate + ADP | cytosol | - | (CBN75623.1) or (CBN79775.1) or (CBJ32148.1) or (CBN75134.1 and CBN75135.1) or (CBN73855.1) | -
F16BDEPHOS-RXN: fructose-1,6-bisphosphatase | H2O + β-D-fructose 1,6-bisphosphate -> β-D-fructofuranose 6-phosphate + phosphate | cytosol | - | (CBJ29826.1) or (CBN76290.1) or (CBJ29285.1) or (CBN74703.1) or (CBN77737.1) or (CBN75354.1) | -
GLYCERONE-KINASE-RXN: dihydroxyacetone kinase | dihydroxyacetone + ATP -> H+ + glycerone phosphate + ADP | cytosol | - | CBN77364.1 | -

Genes: CBJ48487.1, CBN79333.1, CBJ33066.1, CBJ29230.1, CBJ30268.1, CBJ48329.1, CBJ29826.1, CBN76290.1, CBJ29285.1, CBN74703.1, CBN77737.1, CBN75354.1, CBJ30340.1, CBJ32822.1, CBJ31240.1, CBN75386.1, CBJ29997.1, CBN77364.1, CBN75623.1, CBN79775.1, CBJ32148.1, CBN75134.1, CBN75135.1, CBN73855.1, CBN78515.1, CBN77685.1, CBN76687.1, CBN79725.1, CBJ25518.1, CBJ32973.1, CBJ31207.1, CBJ30902.1